A KEGG organism pathway
Organism: Bifidobacterium pullorum subsp. gallinarum (Prokaryotes > Bacteria > Actinomycetota > Bifidobacterium)
The steps and any description are KEGG's general ones. This genome's genes are matched to them by orthology.

Reaction sequence 1:
1) Pyruvate => (S)-2-Acetolactate. (S)-2-Acetolactate + CO2 <=> 2 Pyruvate (R00226, EC 2.2.1.6). Catalysed by acetolactate synthase I/II/III large subunit: ESN35_09560; acetolactate synthase I/III small subunit: ilvN (ESN35_09565).
2) (S)-2-Acetolactate <=> 3-Hydroxy-3-methyl-2-oxobutanoic acid (R05071, EC 1.1.1.86). Catalysed by ketol-acid reductoisomerase: ilvC (ESN35_00875), ilvC (ESN35_00885).
3) 3-Hydroxy-3-methyl-2-oxobutanoic acid => (R)-2,3-Dihydroxy-3-methylbutanoate. (R)-2,3-Dihydroxy-3-methylbutanoate + NADP+ <=> 3-Hydroxy-3-methyl-2-oxobutanoic acid + NADPH + H+ (R04440, EC 1.1.1.86). Catalysed by ketol-acid reductoisomerase: ilvC.
Alternative to steps 2-3: (S)-2-Acetolactate => (R)-2,3-Dihydroxy-3-methylbutanoate. (R)-2,3-Dihydroxy-3-methylbutanoate + NADP+ <=> (S)-2-Acetolactate + NADPH + H+ (R04439, EC 1.1.1.86). Catalysed by ketol-acid reductoisomerase: ilvC.
4) (R)-2,3-Dihydroxy-3-methylbutanoate => 3-Methyl-2-oxobutanoic acid. (R)-2,3-Dihydroxy-3-methylbutanoate <=> 3-Methyl-2-oxobutanoic acid + H2O (R04441, EC 4.2.1.9). Catalysed by dihydroxy-acid dehydratase: ESN35_07655.
5) 3-Methyl-2-oxobutanoic acid <=> L-Valine. L-Valine + 2-Oxoglutarate <=> 3-Methyl-2-oxobutanoic acid + L-Glutamate (R01214, EC 2.6.1.42). Catalysed by branched-chain amino acid aminotransferase: ESN35_05065.
6) New starting compound: 2-Oxobutanoate => (S)-2-Aceto-2-hydroxybutanoate. Pyruvate + 2-Oxobutanoate <=> (S)-2-Aceto-2-hydroxybutanoate + CO2 (R08648, EC 2.2.1.6). Catalysed by acetolactate synthase I/II/III large subunit: ESN35_09560; acetolactate synthase I/III small subunit: ilvN.
7) (S)-2-Aceto-2-hydroxybutanoate <=> (R)-3-Hydroxy-3-methyl-2-oxopentanoate (R05069, EC 1.1.1.86). Catalysed by ketol-acid reductoisomerase: ilvC.
8) (R)-3-Hydroxy-3-methyl-2-oxopentanoate => (R)-2,3-Dihydroxy-3-methylpentanoate. (R)-2,3-Dihydroxy-3-methylpentanoate + NADP+ <=> (R)-3-Hydroxy-3-methyl-2-oxopentanoate + NADPH + H+ (R05068, EC 1.1.1.86). Catalysed by ketol-acid reductoisomerase: ilvC.
9) (R)-2,3-Dihydroxy-3-methylpentanoate => (S)-3-Methyl-2-oxopentanoic acid. (R)-2,3-Dihydroxy-3-methylpentanoate <=> (S)-3-Methyl-2-oxopentanoic acid + H2O (R05070, EC 4.2.1.9). Catalysed by dihydroxy-acid dehydratase: ESN35_07655.
10) (S)-3-Methyl-2-oxopentanoic acid <=> L-Isoleucine. L-Isoleucine + 2-Oxoglutarate <=> (S)-3-Methyl-2-oxopentanoic acid + L-Glutamate (R02199, EC 2.6.1.42). Catalysed by branched-chain amino acid aminotransferase: ESN35_05065.

Reaction sequence 2:
1) L-Aspartate => 4-Phospho-L-aspartate. ATP + L-Aspartate <=> ADP + 4-Phospho-L-aspartate (R00480, EC 2.7.2.4). Catalysed by aspartate kinase: ESN35_09955.
2) 4-Phospho-L-aspartate => L-Aspartate 4-semialdehyde. L-Aspartate 4-semialdehyde + Orthophosphate + NADP+ <=> 4-Phospho-L-aspartate + NADPH + H+ (R02291, EC 1.2.1.11). Catalysed by aspartate-semialdehyde dehydrogenase: asd (ESN35_09945).
3) L-Aspartate 4-semialdehyde => (2S,4S)-4-Hydroxy-2,3,4,5-tetrahydrodipicolinate. L-Aspartate 4-semialdehyde + Pyruvate <=> (2S,4S)-4-Hydroxy-2,3,4,5-tetrahydrodipicolinate + H2O (R10147, EC 4.3.3.7). Catalysed by 4-hydroxy-tetrahydrodipicolinate synthase: dapA (ESN35_02350).
4) (2S,4S)-4-Hydroxy-2,3,4,5-tetrahydrodipicolinate => 2,3,4,5-Tetrahydrodipicolinate. 2,3,4,5-Tetrahydrodipicolinate + NAD+ + H2O <=> (2S,4S)-4-Hydroxy-2,3,4,5-tetrahydrodipicolinate + NADH + H+ (R04198, EC 1.17.1.8). Catalysed by 4-hydroxy-tetrahydrodipicolinate reductase: ESN35_02345. Alternatively: 2,3,4,5-Tetrahydrodipicolinate + NADP+ + H2O <=> (2S,4S)-4-Hydroxy-2,3,4,5-tetrahydrodipicolinate + NADPH + H+ (R04199, EC 1.17.1.8). Catalysed by 4-hydroxy-tetrahydrodipicolinate reductase: ESN35_02345.
5) 2,3,4,5-Tetrahydrodipicolinate => N-Succinyl-2-L-amino-6-oxoheptanedioate. Succinyl-CoA + 2,3,4,5-Tetrahydrodipicolinate + H2O <=> CoA + N-Succinyl-2-L-amino-6-oxoheptanedioate (R04365, EC 2.3.1.117). Catalysed by 2,3,4,5-tetrahydropyridine-2,6-dicarboxylate N-succinyltransferase: dapD (ESN35_08085).
6) N-Succinyl-2-L-amino-6-oxoheptanedioate => N-Succinyl-LL-2,6-diaminoheptanedioate. N-Succinyl-LL-2,6-diaminoheptanedioate + 2-Oxoglutarate <=> N-Succinyl-2-L-amino-6-oxoheptanedioate + L-Glutamate (R04475, EC 2.6.1.17). Catalysed by acetylornithine/N-succinyldiaminopimelate aminotransferase: ESN35_06990.
7) N-Succinyl-LL-2,6-diaminoheptanedioate => LL-2,6-Diaminoheptanedioate. N-Succinyl-LL-2,6-diaminoheptanedioate + H2O <=> Succinate + LL-2,6-Diaminoheptanedioate (R02734, EC 3.5.1.18). Catalysed by succinyl-diaminopimelate desuccinylase: ESN35_09435.
8) LL-2,6-Diaminoheptanedioate <=> meso-2,6-Diaminoheptanedioate (R02735, EC 5.1.1.7). Catalysed by diaminopimelate epimerase: dapF (ESN35_02710).
9) meso-2,6-Diaminoheptanedioate => L-Lysine. meso-2,6-Diaminoheptanedioate <=> L-Lysine + CO2 (R00451, EC 4.1.1.20). Catalysed by diaminopimelate decarboxylase: ESN35_01795.

Reaction sequence 3:
1) Glycerone phosphate <=> D-Glyceraldehyde 3-phosphate. D-Glyceraldehyde 3-phosphate <=> Glycerone phosphate (R01015, EC 5.3.1.1). Catalysed by triosephosphate isomerase (TIM): ESN35_05325.
2) D-Glyceraldehyde 3-phosphate <=> 3-Phospho-D-glyceroyl phosphate. D-Glyceraldehyde 3-phosphate + Orthophosphate + NAD+ <=> 3-Phospho-D-glyceroyl phosphate + NADH + H+ (R01061, EC 1.2.1.12). Catalysed by glyceraldehyde 3-phosphate dehydrogenase (phosphorylating): gap (ESN35_03585).
3) 3-Phospho-D-glyceroyl phosphate <=> 3-Phospho-D-glycerate. ATP + 3-Phospho-D-glycerate <=> ADP + 3-Phospho-D-glyceroyl phosphate (R01512, EC 2.7.2.3). Catalysed by phosphoglycerate kinase: ESN35_05320.
4) 3-Phospho-D-glycerate <=> 2-Phospho-D-glycerate. 2-Phospho-D-glycerate <=> 3-Phospho-D-glycerate (R01518, EC 5.4.2.11). Catalysed by 2,3-bisphosphoglycerate-dependent phosphoglycerate mutase: ESN35_08645.
5) 2-Phospho-D-glycerate <=> Phosphoenolpyruvate. 2-Phospho-D-glycerate <=> Phosphoenolpyruvate + H2O (R00658, EC 4.2.1.11). Catalysed by enolase 1/2/3: ESN35_04305.
6) Phosphoenolpyruvate => Pyruvate. ATP + Pyruvate <=> ADP + Phosphoenolpyruvate (R00200, EC 2.7.1.40). Catalysed by pyruvate kinase: pyk (ESN35_04465).

Reaction sequence 4:
1) L-Aspartate => 4-Phospho-L-aspartate. Reaction R00480 (ESN35_09955), as in step 1 of reaction sequence 2.
2) 4-Phospho-L-aspartate => L-Aspartate 4-semialdehyde. Reaction R02291 (asd), as in step 2 of reaction sequence 2.
3) L-Aspartate 4-semialdehyde => L-Homoserine. L-Homoserine + NAD+ <=> L-Aspartate 4-semialdehyde + NADH + H+ (R01773, EC 1.1.1.3). Catalysed by homoserine dehydrogenase: ESN35_01800. Alternatively: L-Homoserine + NADP+ <=> L-Aspartate 4-semialdehyde + NADPH + H+ (R01775, EC 1.1.1.3). Catalysed by homoserine dehydrogenase: ESN35_01800.
4) L-Homoserine => O-Phospho-L-homoserine. ATP + L-Homoserine <=> ADP + O-Phospho-L-homoserine (R01771, EC 2.7.1.39). Catalysed by homoserine kinase: thrB (ESN35_01805); homoserine kinase type II: ESN35_08535.
5) O-Phospho-L-homoserine => L-Threonine. O-Phospho-L-homoserine + H2O <=> L-Threonine + Orthophosphate (R01466, EC 4.2.3.1). Catalysed by threonine synthase: ESN35_06410.

Reaction sequence 5:
1) L-Glutamate => N-Acetyl-L-glutamate. Acetyl-CoA + L-Glutamate <=> CoA + N-Acetyl-L-glutamate (R00259, EC 2.3.1.1). Catalysed by glutamate N-acetyltransferase / amino-acid N-acetyltransferase: argJ (ESN35_07000).
2) N-Acetyl-L-glutamate => N-Acetyl-L-glutamate 5-phosphate. ATP + N-Acetyl-L-glutamate <=> ADP + N-Acetyl-L-glutamate 5-phosphate (R02649, EC 2.7.2.8). Catalysed by acetylglutamate kinase: argB (ESN35_06995).
3) N-Acetyl-L-glutamate 5-phosphate => N-Acetyl-L-glutamate 5-semialdehyde. N-Acetyl-L-glutamate 5-semialdehyde + Orthophosphate + NADP+ <=> N-Acetyl-L-glutamate 5-phosphate + NADPH + H+ (R03443, EC 1.2.1.38). Catalysed by N-acetyl-gamma-glutamyl-phosphate reductase: ESN35_07005.
4) N-Acetyl-L-glutamate 5-semialdehyde => N-Acetylornithine. N-Acetylornithine + 2-Oxoglutarate <=> N-Acetyl-L-glutamate 5-semialdehyde + L-Glutamate (R02283, EC 2.6.1.11). Catalysed by acetylornithine/N-succinyldiaminopimelate aminotransferase: ESN35_06990.
5) N-Acetylornithine => L-Ornithine. N-Acetylornithine + L-Glutamate <=> L-Ornithine + N-Acetyl-L-glutamate (R02282, EC 2.3.1.35). Catalysed by glutamate N-acetyltransferase / amino-acid N-acetyltransferase: argJ.

Reaction sequence 6:
1) D-Fructose 6-phosphate + D-Glyceraldehyde 3-phosphate <=> D-Erythrose 4-phosphate + D-Xylulose 5-phosphate (R01067, EC 2.2.1.1). Catalysed by transketolase: ESN35_05355.
2) D-Erythrose 4-phosphate + D-Fructose 6-phosphate <=> Sedoheptulose 7-phosphate + D-Glyceraldehyde 3-phosphate. Sedoheptulose 7-phosphate + D-Glyceraldehyde 3-phosphate <=> D-Erythrose 4-phosphate + D-Fructose 6-phosphate (R08575, EC 2.2.1.2). Catalysed by transaldolase: tal (ESN35_05350).
3) Sedoheptulose 7-phosphate + D-Glyceraldehyde 3-phosphate <=> D-Ribose 5-phosphate + D-Xylulose 5-phosphate (R01641, EC 2.2.1.1). Catalysed by transketolase: ESN35_05355.
4) D-Xylulose 5-phosphate <=> D-Ribulose 5-phosphate. D-Ribulose 5-phosphate <=> D-Xylulose 5-phosphate (R01529, EC 5.1.3.1). Catalysed by ribulose-phosphate 3-epimerase: rpe (ESN35_05720).
5) D-Ribulose 5-phosphate <=> D-Ribose 5-phosphate. D-Ribose 5-phosphate <=> D-Ribulose 5-phosphate (R01056, EC 5.3.1.6). Catalysed by ribose 5-phosphate isomerase A: rpiA (ESN35_08780).

Reaction sequence 7:
1) 3-Phospho-D-glycerate <=> 3-Phosphonooxypyruvate. 3-Phospho-D-glycerate + NAD+ <=> 3-Phosphonooxypyruvate + NADH + H+ (R01513, EC 1.1.1.95). Catalysed by D-3-phosphoglycerate dehydrogenase / 2-oxoglutarate reductase: ESN35_02990.
2) 3-Phosphonooxypyruvate <=> O-Phospho-L-serine. O-Phospho-L-serine + 2-Oxoglutarate <=> 3-Phosphonooxypyruvate + L-Glutamate (R04173, EC 2.6.1.52). Catalysed by phosphoserine aminotransferase: ESN35_08620.
3) O-Phospho-L-serine => L-Serine. O-Phospho-L-serine + H2O <=> L-Serine + Orthophosphate (R00582, EC 3.1.3.3). Catalysed by phosphoserine phosphatase: serB (ESN35_07625).

Reaction sequence 8:
1) Oxaloacetate + Acetyl-CoA => Citrate. Citrate + CoA <=> Acetyl-CoA + H2O + Oxaloacetate (R00351, EC 2.3.3.1). Catalysed by citrate synthase: ESN35_08115.
2) Citrate => Isocitrate. Citrate <=> cis-Aconitate + H2O (R01325, EC 4.2.1.3). Catalysed by aconitate hydratase: acnA (ESN35_03740). Then: Isocitrate <=> cis-Aconitate + H2O (R01900, EC 4.2.1.3). Catalysed by aconitate hydratase: acnA. Alternatively: Citrate <=> Isocitrate (R01324, EC 4.2.1.3). Catalysed by aconitate hydratase: acnA.
3) Isocitrate => 2-Oxoglutarate. Isocitrate + NADP+ <=> Oxalosuccinate + NADPH + H+ (R01899, EC 1.1.1.42). Catalysed by isocitrate dehydrogenase: ESN35_05805. Then: Oxalosuccinate <=> 2-Oxoglutarate + CO2 (R00268, EC 1.1.1.42). Catalysed by isocitrate dehydrogenase: ESN35_05805. Alternatively: Isocitrate + NADP+ <=> 2-Oxoglutarate + CO2 + NADPH + H+ (R00267, EC 1.1.1.42). Catalysed by isocitrate dehydrogenase: ESN35_05805.

Reaction sequence 9:
1) L-Glutamate => L-Glutamyl 5-phosphate. ATP + L-Glutamate <=> ADP + L-Glutamyl 5-phosphate (R00239, EC 2.7.2.11). Catalysed by glutamate 5-kinase: ESN35_09410.
2) L-Glutamyl 5-phosphate => L-Glutamate 5-semialdehyde. L-Glutamate 5-semialdehyde + Orthophosphate + NADP+ <=> L-Glutamyl 5-phosphate + NADPH + H+ (R03313, EC 1.2.1.41). Catalysed by glutamate-5-semialdehyde dehydrogenase: ESN35_06405.
3) L-Glutamate 5-semialdehyde => (S)-1-Pyrroline-5-carboxylate. L-Glutamate 5-semialdehyde <=> (S)-1-Pyrroline-5-carboxylate + H2O (R03314). Non-enzymatic.
4) (S)-1-Pyrroline-5-carboxylate => L-Proline. L-Proline + NADP+ <=> (S)-1-Pyrroline-5-carboxylate + NADPH + H+ (R01251, EC 1.5.1.2). Catalysed by pyrroline-5-carboxylate reductase: proC (ESN35_04135).

Reaction sequence 10:
1) D-Fructose 6-phosphate <=> D-arabino-Hex-3-ulose 6-phosphate. D-arabino-Hex-3-ulose 6-phosphate <=> D-Fructose 6-phosphate (R05339, EC 5.3.1.27). Catalysed by 6-phospho-3-hexuloisomerase: ESN35_00225.
2) D-arabino-Hex-3-ulose 6-phosphate <=> D-Ribulose 5-phosphate. D-Ribulose 5-phosphate + Formaldehyde <=> D-arabino-Hex-3-ulose 6-phosphate (R05338, EC 4.1.2.43). Catalysed by 3-hexulose-6-phosphate synthase: ESN35_00230.
3) D-Ribulose 5-phosphate <=> D-Ribose 5-phosphate. Reaction R01056 (rpiA), as in step 5 of reaction sequence 6.

Reaction sequence 11:
1) Carbamoyl phosphate + L-Ornithine => L-Citrulline. Carbamoyl phosphate + L-Ornithine <=> Orthophosphate + L-Citrulline (R01398, EC 2.1.3.3). Catalysed by ornithine carbamoyltransferase: argF (ESN35_06985).
2) L-Citrulline + L-Aspartate => N-(L-Arginino)succinate. ATP + L-Citrulline + L-Aspartate <=> AMP + Diphosphate + N-(L-Arginino)succinate (R01954, EC 6.3.4.5). Catalysed by argininosuccinate synthase: ESN35_06975.
3) N-(L-Arginino)succinate => L-Arginine + Fumarate. N-(L-Arginino)succinate <=> Fumarate + L-Arginine (R01086, EC 4.3.2.1). Catalysed by argininosuccinate lyase: argH (ESN35_06970).

Reaction sequence 12 (genes listed for only part of it):
1) L-Aspartate => 4-Phospho-L-aspartate. Reaction R00480 (ESN35_09955), as in step 1 of reaction sequence 2.
2) 4-Phospho-L-aspartate => L-Aspartate 4-semialdehyde. Reaction R02291 (asd), as in step 2 of reaction sequence 2.
3) L-Aspartate 4-semialdehyde => L-Homoserine. Reaction R01773 (ESN35_01800), as in step 3 of reaction sequence 4. Alternatively: Reaction R01775 (ESN35_01800), as in step 3 of reaction sequence 4.
4) L-Homoserine => O-Succinyl-L-homoserine. Succinyl-CoA + L-Homoserine <=> CoA + O-Succinyl-L-homoserine (R01777, EC 2.3.1.46). Catalysed by homoserine O-succinyltransferase/O-acetyltransferase: ESN35_01705.
5) O-Succinyl-L-homoserine => L-Cystathionine. Reaction R03260. No gene is listed for this step.
6) From the product of step 3: L-Homoserine => O-Phospho-L-homoserine. Reaction R01771 (thrB, ESN35_08535), as in step 4 of reaction sequence 4.
7) O-Phospho-L-homoserine => L-Cystathionine. Reaction R13363. No gene is listed for this step.
8) L-Cystathionine => L-Homocysteine. L-Cystathionine + H2O <=> L-Homocysteine + Ammonia + Pyruvate (R01286, EC 4.4.1.13). Catalysed by cysteine-S-conjugate beta-lyase: ESN35_04050, ESN35_04240.
9) L-Homocysteine => L-Methionine. 5-Methyltetrahydropteroyltri-L-glutamate + L-Homocysteine <=> Tetrahydropteroyltri-L-glutamate + L-Methionine (R04405, EC 2.1.1.14). Catalysed by 5-methyltetrahydropteroyltriglutamate--homocysteine methyltransferase: metE (ESN35_05135).

Reaction sequence 13 (genes listed for only part of it):
1) 5-Phospho-alpha-D-ribose 1-diphosphate => 1-(5-Phospho-D-ribosyl)-ATP. 1-(5-Phospho-D-ribosyl)-ATP + Diphosphate <=> ATP + 5-Phospho-alpha-D-ribose 1-diphosphate (R01071, EC 2.4.2.17). Catalysed by ATP phosphoribosyltransferase: ESN35_05710.
2) 1-(5-Phospho-D-ribosyl)-ATP => Phosphoribosyl-AMP. 1-(5-Phospho-D-ribosyl)-ATP + H2O <=> Phosphoribosyl-AMP + Diphosphate (R04035, EC 3.6.1.31). Catalysed by phosphoribosyl-ATP pyrophosphohydrolase: ESN35_05715.
3) Phosphoribosyl-AMP => 5-(5-Phospho-D-ribosylaminoformimino)-1-(5-phosphoribosyl)-imidazole-4-carboxamide. Phosphoribosyl-AMP + H2O <=> 5-(5-Phospho-D-ribosylaminoformimino)-1-(5-phosphoribosyl)-imidazole-4-carboxamide (R04037, EC 3.5.4.19). Catalysed by phosphoribosyl-AMP cyclohydrolase: hisI (ESN35_05740).
4) 5-(5-Phospho-D-ribosylaminoformimino)-1-(5-phosphoribosyl)-imidazole-4-carboxamide <=> N-(5'-Phospho-D-1'-ribulosylformimino)-5-amino-1-(5''-phospho-D-ribosyl)-4-imidazolecarboxamide (R04640, EC 5.3.1.16). Catalysed by phosphoribosyl isomerase A: priA (ESN35_02925).
5) N-(5'-Phospho-D-1'-ribulosylformimino)-5-amino-1-(5''-phospho-D-ribosyl)-4-imidazolecarboxamide => D-erythro-1-(Imidazol-4-yl)glycerol 3-phosphate. N-(5'-Phospho-D-1'-ribulosylformimino)-5-amino-1-(5''-phospho-D-ribosyl)-4-imidazolecarboxamide + L-Glutamine <=> D-erythro-1-(Imidazol-4-yl)glycerol 3-phosphate + 1-(5'-Phosphoribosyl)-5-amino-4-imidazolecarboxamide + L-Glutamate (R04558, EC 4.3.2.10). Catalysed by imidazole glycerol-phosphate synthase subunit HisF: hisF (ESN35_05745); imidazole glycerol-phosphate synthase subunit HisH: hisH (ESN35_02920).
6) D-erythro-1-(Imidazol-4-yl)glycerol 3-phosphate => 3-(Imidazol-4-yl)-2-oxopropyl phosphate. D-erythro-1-(Imidazol-4-yl)glycerol 3-phosphate <=> 3-(Imidazol-4-yl)-2-oxopropyl phosphate + H2O (R03457, EC 4.2.1.19). Catalysed by imidazoleglycerol-phosphate dehydratase: hisB (ESN35_02910).
7) 3-(Imidazol-4-yl)-2-oxopropyl phosphate => L-Histidinol phosphate. L-Histidinol phosphate + 2-Oxoglutarate <=> 3-(Imidazol-4-yl)-2-oxopropyl phosphate + L-Glutamate (R03243, EC 2.6.1.9). Catalysed by histidinol-phosphate aminotransferase: ESN35_02905, ESN35_09140.
8) L-Histidinol phosphate => L-Histidinol. Reaction R03013. No gene is listed for this step.
9) L-Histidinol => L-Histidinal. L-Histidinol + NAD+ <=> L-Histidinal + NADH + H+ (R03012, EC 1.1.1.23). Catalysed by histidinol dehydrogenase: hisD (ESN35_02900).
10) L-Histidinal => L-Histidine. L-Histidinal + H2O + NAD+ <=> L-Histidine + NADH + H+ (R01163, EC 1.1.1.23). Catalysed by histidinol dehydrogenase: hisD.

Reaction sequence 14 (genes listed for only part of it):
1) Phosphoenolpyruvate + D-Erythrose 4-phosphate => 2-Dehydro-3-deoxy-D-arabino-heptonate 7-phosphate. Phosphoenolpyruvate + D-Erythrose 4-phosphate + H2O <=> 2-Dehydro-3-deoxy-D-arabino-heptonate 7-phosphate + Orthophosphate (R01826, EC 2.5.1.54). Catalysed by 3-deoxy-7-phosphoheptulonate synthase: ESN35_09250, ESN35_09255.
2) 2-Dehydro-3-deoxy-D-arabino-heptonate 7-phosphate => 3-Dehydroquinate. 2-Dehydro-3-deoxy-D-arabino-heptonate 7-phosphate <=> 3-Dehydroquinate + Orthophosphate (R03083, EC 4.2.3.4). Catalysed by shikimate kinase / 3-dehydroquinate synthase: ESN35_04650.
3) 3-Dehydroquinate => 3-Dehydroshikimate. 3-Dehydroquinate <=> 3-Dehydroshikimate + H2O (R03084, EC 4.2.1.10). Catalysed by 3-dehydroquinate dehydratase II: ESN35_04655.
4) 3-Dehydroshikimate => Shikimate. Reaction R02413. No gene is listed for this step.
5) Shikimate => Shikimate 3-phosphate. ATP + Shikimate <=> ADP + Shikimate 3-phosphate (R02412, EC 2.7.1.71). Catalysed by shikimate kinase / 3-dehydroquinate synthase: ESN35_04650.
6) Shikimate 3-phosphate => 5-O-(1-Carboxyvinyl)-3-phosphoshikimate. Phosphoenolpyruvate + Shikimate 3-phosphate <=> Orthophosphate + 5-O-(1-Carboxyvinyl)-3-phosphoshikimate (R03460, EC 2.5.1.19). Catalysed by 3-phosphoshikimate 1-carboxyvinyltransferase: aroA (ESN35_04515).
7) 5-O-(1-Carboxyvinyl)-3-phosphoshikimate => Chorismate. 5-O-(1-Carboxyvinyl)-3-phosphoshikimate <=> Chorismate + Orthophosphate (R01714, EC 4.2.3.5). Catalysed by chorismate synthase: ESN35_04645.

Reaction sequence 15 (genes listed for only part of it):
1) Chorismate => Anthranilate. Chorismate + Ammonia <=> Anthranilate + Pyruvate + H2O (R00985, EC 4.1.3.27). Catalysed by anthranilate synthase component I: ESN35_06955; anthranilate synthase component II: ESN35_06950. Alternatively: Chorismate + L-Glutamine <=> Anthranilate + Pyruvate + L-Glutamate (R00986, EC 4.1.3.27). Catalysed by anthranilate synthase component I: ESN35_06955; anthranilate synthase component II: ESN35_06950.
2) Anthranilate => N-(5-Phospho-D-ribosyl)anthranilate. N-(5-Phospho-D-ribosyl)anthranilate + Diphosphate <=> Anthranilate + 5-Phospho-alpha-D-ribose 1-diphosphate (R01073, EC 2.4.2.18). Catalysed by anthranilate phosphoribosyltransferase: trpD (ESN35_03855).
3) N-(5-Phospho-D-ribosyl)anthranilate <=> 1-(2-Carboxyphenylamino)-1-deoxy-D-ribulose 5-phosphate (R03509, EC 5.3.1.24). Catalysed by phosphoribosyl isomerase A: priA.
4) 1-(2-Carboxyphenylamino)-1-deoxy-D-ribulose 5-phosphate => Indoleglycerol phosphate. Reaction R03508. No gene is listed for this step.
5) Indoleglycerol phosphate => L-Tryptophan. L-Serine + Indoleglycerol phosphate <=> L-Tryptophan + D-Glyceraldehyde 3-phosphate + H2O (R02722, EC 4.2.1.20). Catalysed by tryptophan synthase alpha chain: ESN35_05730; tryptophan synthase beta chain: ESN35_05735.

Reaction sequence 16:
1) Chorismate <=> Prephenate (R01715, EC 5.4.99.5). Catalysed by chorismate mutase: ESN35_01655; chorismate mutase / prephenate dehydratase: ESN35_03660.
2) Prephenate => Phenylpyruvate. Prephenate <=> Phenylpyruvate + H2O + CO2 (R01373, EC 4.2.1.51). Catalysed by chorismate mutase / prephenate dehydratase: ESN35_03660.
3) Phenylpyruvate => L-Phenylalanine. L-Phenylalanine + 2-Oxoglutarate <=> Phenylpyruvate + L-Glutamate (R00694, EC 2.6.1.1, 2.6.1.9). Catalysed by aspartate aminotransferase: ESN35_09405; histidinol-phosphate aminotransferase: ESN35_02905, ESN35_09140.

Reaction sequence 17:
1) Chorismate => Prephenate. Reaction R01715 (ESN35_01655, ESN35_03660), as in step 1 of reaction sequence 16.
2) Prephenate => 3-(4-Hydroxyphenyl)pyruvate. Prephenate + NAD+ <=> 3-(4-Hydroxyphenyl)pyruvate + CO2 + NADH + H+ (R01728, EC 1.3.1.12). Catalysed by prephenate dehydrogenase: ESN35_03665.
3) 3-(4-Hydroxyphenyl)pyruvate => L-Tyrosine. L-Tyrosine + 2-Oxoglutarate <=> 3-(4-Hydroxyphenyl)pyruvate + L-Glutamate (R00734, EC 2.6.1.1, 2.6.1.9). Catalysed by aspartate aminotransferase: ESN35_09405; histidinol-phosphate aminotransferase: ESN35_02905, ESN35_09140.

Reaction sequence 18 (genes listed for only part of it):
1) Pyruvate => (R)-2-Methylmalate. Reaction R07399. No gene is listed for this step.
2) (R)-2-Methylmalate => 2-Methylmaleate. (R)-2-Methylmalate <=> 2-Methylmaleate + H2O (R03896, EC 4.2.1.35). Catalysed by 3-isopropylmalate/(R)-2-methylmalate dehydratase large subunit: leuC (ESN35_09695); 3-isopropylmalate/(R)-2-methylmalate dehydratase small subunit: leuD (ESN35_09690).
3) 2-Methylmaleate => D-erythro-3-Methylmalate. 2-Methylmaleate + H2O <=> D-erythro-3-Methylmalate (R03898, EC 4.2.1.35). Catalysed by 3-isopropylmalate/(R)-2-methylmalate dehydratase large subunit: leuC; 3-isopropylmalate/(R)-2-methylmalate dehydratase small subunit: leuD.
4) D-erythro-3-Methylmalate => 2-Oxobutanoate. 2-Oxobutanoate + CO2 + NADH + H+ <=> D-erythro-3-Methylmalate + NAD+ (R00994, EC 1.1.1.85). Catalysed by 3-isopropylmalate dehydrogenase: ESN35_02210.

Reaction sequence 19 (genes listed for only part of it):
1) L-Methionine => S-Adenosyl-L-methionine. Orthophosphate + Diphosphate + S-Adenosyl-L-methionine <=> ATP + L-Methionine + H2O (R00177, EC 2.5.1.6). Catalysed by S-adenosylmethionine synthetase: ESN35_07645.
2) S-Adenosyl-L-methionine => S-Adenosyl-L-homocysteine. Reaction R10404. No gene is listed for this step.
3) S-Adenosyl-L-homocysteine => S-Ribosyl-L-homocysteine. S-Adenosyl-L-homocysteine + H2O <=> S-Ribosyl-L-homocysteine + Adenine (R00194, EC 3.2.2.9). Catalysed by adenosylhomocysteine nucleosidase: mtnN (ESN35_09245).
4) S-Ribosyl-L-homocysteine => L-Homocysteine. S-Ribosyl-L-homocysteine <=> (S)-4,5-Dihydroxypentane-2,3-dione + L-Homocysteine (R01291, EC 4.4.1.21). Catalysed by S-ribosylhomocysteine lyase: ESN35_07920.
5) L-Homocysteine => L-Cystathionine. Reaction R10305. No gene is listed for this step.
6) L-Cystathionine => L-Cysteine. Reaction R01001. No gene is listed for this step.

Further reactions:
L-Threonine => 2-Oxobutanoate. L-Threonine <=> 2-Oxobutanoate + Ammonia (R00996, EC 4.3.1.19). Catalysed by threonine dehydratase: ESN35_00565.
D-Fructose 1,6-bisphosphate <=> D-Glyceraldehyde 3-phosphate. D-Fructose 1,6-bisphosphate <=> Glycerone phosphate + D-Glyceraldehyde 3-phosphate (R01068, EC 4.1.2.13). Catalysed by fructose-bisphosphate aldolase, class II: fbaA (ESN35_00825).
L-Arogenate => L-Phenylalanine. L-Arogenate <=> L-Phenylalanine + H2O + CO2 (R00691, EC 4.2.1.51). Catalysed by chorismate mutase / prephenate dehydratase: ESN35_03660.
L-Serine => O-Acetyl-L-serine. L-Serine + Acetyl-CoA <=> O-Acetyl-L-serine + CoA (R00586, EC 2.3.1.30). Catalysed by serine O-acetyltransferase: ESN35_02010.
L-Serine + L-Homocysteine => L-Cystathionine. L-Serine + L-Homocysteine <=> L-Cystathionine + H2O (R01290, EC 4.2.1.22). Catalysed by cystathionine beta-synthase: ESN35_07930.
D-Ribose 5-phosphate => 5-Phospho-alpha-D-ribose 1-diphosphate. ATP + D-Ribose 5-phosphate <=> AMP + 5-Phospho-alpha-D-ribose 1-diphosphate (R01049, EC 2.7.6.1). Catalysed by ribose-phosphate pyrophosphokinase: ESN35_01495, ESN35_06390.
3-Methyl-2-oxobutanoic acid => alpha-Isopropylmalate. alpha-Isopropylmalate + CoA <=> Acetyl-CoA + 3-Methyl-2-oxobutanoic acid + H2O (R01213, EC 2.3.3.13). Catalysed by 2-isopropylmalate synthase: leuA (ESN35_09930).
alpha-Isopropylmalate => (2R,3S)-3-Isopropylmalate. (2R,3S)-3-Isopropylmalate <=> alpha-Isopropylmalate (R10170, EC 4.2.1.33). Catalysed by 3-isopropylmalate/(R)-2-methylmalate dehydratase large subunit: leuC; 3-isopropylmalate/(R)-2-methylmalate dehydratase small subunit: leuD.
(2R,3S)-3-Isopropylmalate => 4-Methyl-2-oxopentanoate. (2R,3S)-3-Isopropylmalate + NAD+ <=> 4-Methyl-2-oxopentanoate + CO2 + NADH + H+ (R10052, EC 1.1.1.85). Catalysed by 3-isopropylmalate dehydrogenase: ESN35_02210.
L-Aspartate <=> Oxaloacetate. L-Aspartate + 2-Oxoglutarate <=> Oxaloacetate + L-Glutamate (R00355, EC 2.6.1.1). Catalysed by aspartate aminotransferase: ESN35_09405.
L-Aspartate => L-Asparagine. ATP + L-Aspartate + L-Glutamine + H2O <=> AMP + Diphosphate + L-Asparagine + L-Glutamate (R00578, EC 6.3.5.4). Catalysed by asparagine synthase (glutamine-hydrolysing): asnB (ESN35_03595).
L-Glutamate => L-Glutamine. ATP + L-Glutamate + Ammonia <=> ADP + Orthophosphate + L-Glutamine (R00253, EC 6.3.1.2). Catalysed by glutamine synthetase: glnA (ESN35_02930), glnA (ESN35_07085).
L-Glutamine => L-Glutamate. 2 L-Glutamate + NADP+ <=> L-Glutamine + 2-Oxoglutarate + NADPH + H+ (R00114, EC 1.4.1.13). Catalysed by glutamate synthase (NADPH) large chain: gltB (ESN35_05090); glutamate synthase (NADPH) small chain: ESN35_05095.
L-Threonine <=> Glycine. L-Threonine <=> Glycine + Acetaldehyde (R00751, EC 4.1.2.48). Catalysed by threonine aldolase: ESN35_07730.
L-Serine => Pyruvate. L-Serine <=> Pyruvate + Ammonia (R00220, EC 4.3.1.17, 4.3.1.19). Catalysed by L-serine dehydratase: ESN35_04330; threonine dehydratase: ESN35_00565.
2-Oxoglutarate <=> L-Glutamate. L-Alanine + 2-Oxoglutarate <=> Pyruvate + L-Glutamate (R00258, EC 2.6.1.2). Catalysed by alanine-synthesizing transaminase: ESN35_05345.
(S)-1-Pyrroline-5-carboxylate => L-Proline. L-Proline + NAD+ <=> (S)-1-Pyrroline-5-carboxylate + NADH + H+ (R01248, EC 1.5.1.2). Catalysed by pyrroline-5-carboxylate reductase: proC.
L-Histidinol => L-Histidine. L-Histidinol + 2 NAD+ + H2O <=> L-Histidine + 2 NADH + 2 H+ (R01158, EC 1.1.1.23). Catalysed by histidinol dehydrogenase: hisD.
L-Leucine <=> 4-Methyl-2-oxopentanoate. L-Leucine + 2-Oxoglutarate <=> 4-Methyl-2-oxopentanoate + L-Glutamate (R01090, EC 2.6.1.42). Catalysed by branched-chain amino acid aminotransferase: ESN35_05065.

Name of this pathway: Biosynthesis of amino acids - Bifidobacterium pullorum subsp. gallinarum
KEGG pathway bgx01230
Class: Pathway map

This map presents a modular architecture of the biosynthesis pathways of twenty amino acids, which may be viewed as consisting of the core part and its extensions. The core part is the KEGG module for conversion of three-carbon compounds from glyceraldehyde-3P to pyruvate, together with the pathways around serine and glycine. This KEGG module is the most conserved one in the KEGG MODULE database and is found in almost all the completely sequenced genomes. The extensions are the pathways containing the reaction modules RM001, RM033, RM032, and RM002 for biosynthesis of branched-chain amino acids (left) and basic amino acids (bottom), and the pathways for biosynthesis of histidine and aromatic amino acids (top right). It is interesting to note that the so-called essential amino acids that cannot be synthesized in human and other organisms generally appear in these extensions. Furthermore, the bottom extension of basic amino acids appears to be most divergent containing multiple pathways for lysine biosynthesis and multiple gene sets for arginine biosynthesis.

Modules complete in this genome:
Valine/isoleucine biosynthesis, pyruvate => valine / 2-oxobutanoate => isoleucine (M00019)
Serine biosynthesis, glycerate-3P => serine (M00020)
Ornithine biosynthesis, glutamate => ornithine (M00028)
Citrate cycle, first carbon oxidation, oxaloacetate => 2-oxoglutarate (M00010)
Glycolysis, core module involving three-carbon compounds (M00002)
PRPP biosynthesis, ribose-5P => PRPP (M00005)
Pentose phosphate pathway, non-oxidative phase, fructose-6P => ribose-5P (M00007)
Proline biosynthesis, glutamate => proline (M00015)
Lysine biosynthesis, succinyl-DAP pathway, aspartate => lysine (M00016)
Threonine biosynthesis, aspartate => homoserine => threonine (M00018)
Isoleucine biosynthesis, threonine => 2-oxobutanoate => isoleucine (M00570)
Pentose phosphate pathway, archaea, fructose-6P => ribose-5P (M00580)
Leucine biosynthesis, 2-oxoisovalerate => 2-oxoisocaproate (M00432)
Arginine biosynthesis, ornithine => arginine (M00844)
